Model Exported from COBRA Toolbox (emilpaulitz/PCM): Butanoate metabolism
Organism: an organism or community that the file does not name
5 reactions.

reaction | equation | compartment | EC | gene rule | PMID
L-glutamate 1-carboxy-lyase (4-aminobutanoate-forming) | Glutamate + H+, proton + 0.447799 prot_standard -> 4-Aminobutanoate + CO2, carbon dioxide | chloroplast | 4.1.1.15 | - | -
4-aminobutanoate:2-oxoglutarate aminotransferase | alpha-Ketoglutarate, 2-Oxoglutarate + H+, proton + 4-Aminobutanoate + 0.447799 prot_standard -> Glutamate + Succinate semialdehyde | chloroplast | 2.6.1.19 | - | -
4-aminobutanoate:2-oxoglutarate aminotransferase (reversible) | Glutamate + Succinate semialdehyde + 0.447799 prot_standard -> alpha-Ketoglutarate, 2-Oxoglutarate + H+, proton + 4-Aminobutanoate | chloroplast | 2.6.1.19 | - | -
succinate-semialdehyde:NAD+ oxidoreductase | H2O, water + Succinate semialdehyde + NAD+ + 0.447799 prot_standard -> NADH + Succinate + H+, proton | chloroplast | 1.2.1.16, 1.2.1.24 | - | -
succinate:quinone oxidoreductase | Succinate + Quinone + 0.447799 prot_standard -> 2 H+, proton + Hydroquinone + Fumarate | chloroplast | 1.3.5.1 | - | -